Glycolysis / Gluconeogenesis in Sutterella wadsworthensis 2 1 59BFAA
Subsystem of EMBL GEMs Sutterella wadsworthensis 2 1 59BFAA, a genome-scale metabolic model of Sutterella wadsworthensis 2 1 59BFAA. It holds 18 reactions and 14 genes.
The model file names no subsystems; reactions are grouped by the subsystem or pathway that their identifiers have in BiGG, VMH, KEGG or MetaCyc, so a group may be only a fragment of its pathway.

reaction | equation | compartment | EC | gene rule | PMID
Alcohol dehydrogenase (ethanol, NADP) | Ethanol + Nicotinamide adenine dinucleotide phosphate <=> Acetaldehyde + H+ + Nicotinamide adenine dinucleotide phosphate - reduced | cytosol | 1.1.1.1, 1.1.1.184, 1.1.1.2 | WP_005434670.1 | -
Enolase | D-Glycerate 2-phosphate <=> H2O + Phosphoenolpyruvate | cytosol | 4.2.1.11 | WP_005435758.1 | -
Pyruvate kinase | ADP + H+ + Phosphoenolpyruvate => ATP + Pyruvate | cytosol | 2.7.1.40 | WP_005433383.1 | -
Pyruvate-ferredoxin oxidoreductase | Coenzyme A + Pyruvate + 2 Oxidized ferredoxin => Acetyl-CoA + CO2 + H+ + 2 Reduced ferredoxin | cytosol | 1.2.7.1, 1.2.7.11 | WP_005436770.1 | -
Phosphoenolpyruvate synthase | ATP + H2O + Pyruvate => AMP + 2 H+ + Phosphoenolpyruvate + Phosphate | cytosol | 2.7.9.2 | WP_005434777.1 | -
Glucose 6 phosphate isomerase | Beta D glucose 6 phosphate <=> D-Fructose 6-phosphate | cytosol | 5.3.1.9 | - | -
Fructose 6-phosphate aldolase | D-Fructose 6-phosphate <=> Dihydroxyacetone + Glyceraldehyde 3-phosphate | cytosol | 4.1.2 | - | -
Fructose-bisphosphate aldolase | D-Fructose 1,6-bisphosphate <=> Dihydroxyacetone phosphate + Glyceraldehyde 3-phosphate | cytosol | 4.1.2.13 | WP_005437271.1 | -
Triose-phosphate isomerase | Dihydroxyacetone phosphate <=> Glyceraldehyde 3-phosphate | cytosol | 5.3.1.1 | WP_005433364.1 | -
Glyceraldehyde-3-phosphate dehydrogenase | Glyceraldehyde 3-phosphate + Nicotinamide adenine dinucleotide + Phosphate <=> 3-Phospho-D-glyceroyl phosphate + H+ + Nicotinamide adenine dinucleotide - reduced | cytosol | 1.2.1.59 | WP_005436096.1 | -
Phosphoglycerate kinase | 3-Phospho-D-glycerate + ATP <=> 3-Phospho-D-glyceroyl phosphate + ADP | cytosol | 2.7.2.3 | WP_005433364.1 or WP_005436098.1 | -
Phosphofructokinase (ppi-dependent | D-Fructose 6-phosphate + Diphosphate => D-Fructose 1,6-bisphosphate + H+ + Phosphate | cytosol | 2.7.1.90 | - | -
Fructose-bisphosphatase | D-Fructose 1,6-bisphosphate + H2O => D-Fructose 6-phosphate + Phosphate | cytosol | 3.1.3.11 | WP_005437229.1 | -
Glucose-6-phosphate isomerase | D-Glucose 6-phosphate <=> D-Fructose 6-phosphate | cytosol | 5.3.1.9 | WP_005433854.1 | -
Phosphoglycerate mutase | D-Glycerate 2-phosphate <=> 3-Phospho-D-glycerate | cytosol | 5.4.2.12 | WP_005435316.1 or WP_005435327.1 | -
Glycogen phosphorylase | Glycogen + Phosphate => D-Glucose 1-phosphate | cytosol | - | - | -
Glucose-1-phosphate adenylyltransferase | ATP + D-Glucose 1-phosphate + H+ => ADPglucose + Diphosphate | cytosol | 2.7.7.27 | WP_005433865.1 | -
Glycogen synthase (ADPGlc) | ADPglucose => ADP + Glycogen + H+ | cytosol | 2.4.1.21 | - | -

Genes: WP_005434670.1, WP_005435758.1, WP_005437271.1, WP_005437229.1, WP_005436096.1, WP_005433865.1, WP_005433854.1, WP_005433364.1, WP_005436098.1, WP_005435316.1, WP_005435327.1, WP_005436770.1, WP_005434777.1, WP_005433383.1